One subsystem of Lactobacillus paracasei subsp. paracasei Lpp229 (Tjmoutinho/Lactobacillus), a genome-scale metabolic model of Lacticaseibacillus paracasei subsp. paracasei Lpp229: 3 reactions and 4 genes.
The model file names no subsystems; reactions are grouped by the subsystem or pathway that their identifiers have in BiGG, VMH, KEGG or MetaCyc, so a group may be only a fragment of its pathway.

reaction | equation | compartment | EC | gene rule | PMID
beta-D-Galactosyl-1,4-beta-D-glucosylceramide galactohydrolase | H2O + LacCer <-> Galactose + Glucocerebroside | cytosol | 3.2.1.23 | 1256197_._3_._peg_._946 | -
beta-D-Galactosyl-1,4-beta-D-glucosylceramide galactohydrolase | H2O + LacCer <-> beta D-Galactose + Glucocerebroside | cytosol | 3.2.1.23 | 1256197_._3_._peg_._946 | -
Acylneuraminyl hydrolase | Neu5Ac + Cerebroside <-> H2O + GM4 | cytosol | 3.2.1.18 | 1256197_._3_._peg_._1229 or 1256197_._3_._peg_._219 or 1256197_._3_._peg_._719 | -

Genes: 1256197_._3_._peg_._946, 1256197_._3_._peg_._1229, 1256197_._3_._peg_._219, 1256197_._3_._peg_._719

Subsystem: Sphingolipid metabolism